A KEGG organism pathway
Organism: Chlamydia muridarum Nigg3 (Prokaryotes > Bacteria > Chlamydiota > Chlamydia)
The steps and any description are KEGG's general ones. This genome's genes are matched to them by orthology.

Reaction sequence 1
1) beta-D-Glucose 6-phosphate <=> D-Glucono-1,5-lactone 6-phosphate. beta-D-Glucose 6-phosphate + NADP+ <=> D-Glucono-1,5-lactone 6-phosphate + NADPH + H+ (R02736, EC 1.1.1.363, 1.1.1.49). Catalysed by glucose-6-phosphate 1-dehydrogenase: DNC_02290. Alternatively: beta-D-Glucose 6-phosphate + NAD+ <=> D-Glucono-1,5-lactone 6-phosphate + NADH + H+ (R10907, EC 1.1.1.363). Catalysed by glucose-6-phosphate 1-dehydrogenase: DNC_02290.
2) D-Glucono-1,5-lactone 6-phosphate <=> 6-Phospho-D-gluconate. D-Glucono-1,5-lactone 6-phosphate + H2O <=> 6-Phospho-D-gluconate (R02035, EC 3.1.1.31). Catalysed by 6-phosphogluconolactonase: DNC_02295.
3) 6-Phospho-D-gluconate <=> D-Ribulose 5-phosphate. 6-Phospho-D-gluconate + NADP+ <=> D-Ribulose 5-phosphate + CO2 + NADPH + H+ (R01528, EC 1.1.1.44). Catalysed by 6-phosphogluconate dehydrogenase: DNC_01680. Alternatively: 6-Phospho-D-gluconate + NAD+ <=> D-Ribulose 5-phosphate + CO2 + NADH + H+ (R10221, EC 1.1.1.343). Catalysed by 6-phosphogluconate dehydrogenase: DNC_01680.
4) D-Ribulose 5-phosphate <=> D-Xylulose 5-phosphate (R01529, EC 5.1.3.1). Catalysed by ribulose-phosphate 3-epimerase: DNC_01975.
5) From the product of step 3: D-Ribulose 5-phosphate <=> D-Ribose 5-phosphate. D-Ribose 5-phosphate <=> D-Ribulose 5-phosphate (R01056, EC 5.3.1.6). Catalysed by ribose 5-phosphate isomerase A: DNC_02440.
6) D-Ribose 5-phosphate + D-Xylulose 5-phosphate <=> Sedoheptulose 7-phosphate + D-Glyceraldehyde 3-phosphate. Sedoheptulose 7-phosphate + D-Glyceraldehyde 3-phosphate <=> D-Ribose 5-phosphate + D-Xylulose 5-phosphate (R01641, EC 2.2.1.1). Catalysed by transketolase: DNC_00690.
7) Sedoheptulose 7-phosphate + D-Glyceraldehyde 3-phosphate <=> D-Erythrose 4-phosphate + D-Fructose 6-phosphate (R08575, EC 2.2.1.2). Catalysed by transaldolase: DNC_02970.
8) D-Erythrose 4-phosphate + D-Xylulose 5-phosphate <=> D-Fructose 6-phosphate + D-Glyceraldehyde 3-phosphate. D-Fructose 6-phosphate + D-Glyceraldehyde 3-phosphate <=> D-Erythrose 4-phosphate + D-Xylulose 5-phosphate (R01067, EC 2.2.1.1). Catalysed by transketolase: DNC_00690.
9) D-Fructose 6-phosphate <=> alpha-D-Glucose 6-phosphate. alpha-D-Glucose 6-phosphate <=> D-Fructose 6-phosphate (R13199, EC 5.3.1.9). Catalysed by glucose-6-phosphate isomerase: DNC_03330.
10) alpha-D-Glucose 6-phosphate <=> beta-D-Glucose 6-phosphate (R02739, EC 5.3.1.9). Catalysed by glucose-6-phosphate isomerase: DNC_03330.

Reaction sequence 2 (genes listed for only part of it)
1) CO2 + D-Ribulose 1,5-bisphosphate <=> 3-Phospho-D-glycerate. Reaction R00024. No gene is listed for this step.
2) 3-Phospho-D-glycerate <=> 3-Phospho-D-glyceroyl phosphate. ATP + 3-Phospho-D-glycerate <=> ADP + 3-Phospho-D-glyceroyl phosphate (R01512, EC 2.7.2.3). Catalysed by phosphoglycerate kinase: pgk (DNC_00345).
3) 3-Phospho-D-glyceroyl phosphate <=> D-Glyceraldehyde 3-phosphate. D-Glyceraldehyde 3-phosphate + Orthophosphate + NAD+ <=> 3-Phospho-D-glyceroyl phosphate + NADH + H+ (R01061, EC 1.2.1.12). Catalysed by glyceraldehyde 3-phosphate dehydrogenase (phosphorylating): DNC_04030.
4) D-Glyceraldehyde 3-phosphate <=> Glycerone phosphate (R01015, EC 5.3.1.1). Catalysed by triosephosphate isomerase (TIM): DNC_03065.
5) D-Glyceraldehyde 3-phosphate + Glycerone phosphate <=> D-Fructose 1,6-bisphosphate. D-Fructose 1,6-bisphosphate <=> Glycerone phosphate + D-Glyceraldehyde 3-phosphate (R01068, EC 4.1.2.13). Catalysed by fructose-bisphosphate aldolase, class I: DNC_02455.
6) D-Fructose 1,6-bisphosphate <=> D-Fructose 6-phosphate. Reaction R00762. No gene is listed for this step.
7) D-Fructose 6-phosphate + D-Glyceraldehyde 3-phosphate <=> D-Erythrose 4-phosphate + D-Xylulose 5-phosphate. Reaction R01067 (DNC_00690), as in step 8 of reaction sequence 1.
8) D-Erythrose 4-phosphate + Glycerone phosphate <=> Sedoheptulose 1,7-bisphosphate. Sedoheptulose 1,7-bisphosphate <=> Glycerone phosphate + D-Erythrose 4-phosphate (R01829, EC 4.1.2.13). Catalysed by fructose-bisphosphate aldolase, class I: DNC_02455.
9) From the product of step 7: D-Erythrose 4-phosphate + D-Fructose 6-phosphate <=> Sedoheptulose 7-phosphate + D-Glyceraldehyde 3-phosphate. Reaction R08575 (DNC_02970), as in step 7 of reaction sequence 1.
10) From the product of step 8: Sedoheptulose 1,7-bisphosphate <=> Sedoheptulose 7-phosphate. Reaction R01845. No gene is listed for this step.
11) Sedoheptulose 7-phosphate + D-Glyceraldehyde 3-phosphate <=> D-Ribose 5-phosphate + D-Xylulose 5-phosphate. Reaction R01641 (DNC_00690), as in step 6 of reaction sequence 1.
12) D-Ribose 5-phosphate <=> D-Ribulose 5-phosphate. Reaction R01056 (DNC_02440), as in step 5 of reaction sequence 1.
13) From the product of step 11: D-Xylulose 5-phosphate <=> D-Ribulose 5-phosphate. Reaction R01529 (DNC_01975), as in step 4 of reaction sequence 1.
14) D-Ribulose 5-phosphate <=> D-Ribulose 1,5-bisphosphate. Reaction R01523. No gene is listed for this step.

Further reactions
Acetyl-CoA <=> Malonyl-CoA. ATP + Acetyl-CoA + HCO3- <=> ADP + Orthophosphate + Malonyl-CoA (R00742, EC 6.4.1.2). Catalysed by acetyl-CoA carboxylase, biotin carboxylase subunit: DNC_01990; acetyl-CoA carboxylase carboxyl transferase subunit alpha: DNC_02720; acetyl-CoA carboxylase carboxyl transferase subunit beta: DNC_02865; acetyl-CoA carboxylase biotin carboxyl carrier protein: DNC_01985.
Succinate <=> Fumarate. Quinone + Succinate <=> Hydroquinone + Fumarate (R02164, EC 1.3.5.1). Catalysed by succinate dehydrogenase flavoprotein subunit: DNC_04475; succinate dehydrogenase iron-sulfur subunit: sdhB (DNC_04470); succinate dehydrogenase cytochrome b subunit: DNC_04480.
Fumarate <=> (S)-Malate. (S)-Malate <=> Fumarate + H2O (R01082, EC 4.2.1.2). Catalysed by fumarate hydratase, class II: DNC_01230.
Oxaloacetate <=> (S)-Malate. (S)-Malate + NAD+ <=> Oxaloacetate + NADH + H+ (R00342, EC 1.1.1.37). Catalysed by malate dehydrogenase: DNC_03320.
Succinate <=> Succinyl-CoA. ATP + Succinate + CoA <=> ADP + Orthophosphate + Succinyl-CoA (R00405, EC 6.2.1.5). Catalysed by succinyl-CoA synthetase alpha subunit: DNC_01055; succinyl-CoA synthetase beta subunit: DNC_01050.
Glycine <=> L-Serine. 5,10-Methylenetetrahydrofolate + Glycine + H2O <=> Tetrahydrofolate + L-Serine (R00945, EC 2.1.2.1). Catalysed by glycine hydroxymethyltransferase: DNC_03620.
2-Phospho-D-glycerate <=> Phosphoenolpyruvate. 2-Phospho-D-glycerate <=> Phosphoenolpyruvate + H2O (R00658, EC 4.2.1.11). Catalysed by enolase 1/2/3: eno (DNC_04450).
10-Formyltetrahydrofolate <=> 5,10-Methenyltetrahydrofolate. 5,10-Methenyltetrahydrofolate + H2O <=> 10-Formyltetrahydrofolate + H+ (R01655, EC 3.5.4.9). Catalysed by methylenetetrahydrofolate dehydrogenase (NADP+) / methenyltetrahydrofolate cyclohydrolase: DNC_01765.
5,10-Methenyltetrahydrofolate <=> 5,10-Methylenetetrahydrofolate. 5,10-Methylenetetrahydrofolate + NADP+ <=> 5,10-Methenyltetrahydrofolate + NADPH (R01220, EC 1.5.1.5). Catalysed by methylenetetrahydrofolate dehydrogenase (NADP+) / methenyltetrahydrofolate cyclohydrolase: DNC_01765.
(2R)-3-Sulfolactate <=> 3-Sulfopyruvate. (2R)-3-Sulfolactate + NAD+ <=> 3-Sulfopyruvate + NADH + H+ (R07136, EC 1.1.1.37). Catalysed by malate dehydrogenase: DNC_03320.
L-Aspartate <=> 4-Phospho-L-aspartate. ATP + L-Aspartate <=> ADP + 4-Phospho-L-aspartate (R00480, EC 2.7.2.4). Catalysed by aspartate kinase: DNC_03250.
4-Phospho-L-aspartate <=> L-Aspartate 4-semialdehyde. L-Aspartate 4-semialdehyde + Orthophosphate + NADP+ <=> 4-Phospho-L-aspartate + NADPH + H+ (R02291, EC 1.2.1.11). Catalysed by aspartate-semialdehyde dehydrogenase: DNC_03255.
D-Fructose 6-phosphate <=> D-Fructose 1,6-bisphosphate. ATP + D-Fructose 6-phosphate <=> ADP + D-Fructose 1,6-bisphosphate (R00756, EC 2.7.1.11). Catalysed by 6-phosphofructokinase 1: DNC_02390.
Sulfite <=> Hydrogen sulfide. Hydrogen sulfide + 3 NADP+ + 3 H2O <=> Sulfite + 3 NADPH + 3 H+ (R00858, EC 1.8.1.2). Catalysed by sulfite reductase (NADPH) flavoprotein alpha-component: DNC_03635.
Pyruvate <=> Phosphoenolpyruvate. ATP + Pyruvate <=> ADP + Phosphoenolpyruvate (R00200, EC 2.7.1.40). Catalysed by pyruvate kinase: DNC_03090.
Pyruvate <=> Acetyl-CoA. Pyruvate + CoA + NAD+ <=> Acetyl-CoA + CO2 + NADH + H+ (R00209, EC 1.2.1.104). Catalysed by pyruvate dehydrogenase E1 component subunit alpha: DNC_02620; pyruvate dehydrogenase E1 component subunit beta: DNC_02625; dihydrolipoyl dehydrogenase: DNC_04300; pyruvate dehydrogenase E2 component (dihydrolipoyllysine-residue acetyltransferase): DNC_02630.
Oxaloacetate <=> Phosphoenolpyruvate. GTP + Oxaloacetate <=> GDP + Phosphoenolpyruvate + CO2 (R00431, EC 4.1.1.32). Catalysed by phosphoenolpyruvate carboxykinase (GTP): DNC_00440.
Oxaloacetate <=> Phosphoenolpyruvate. ITP + Oxaloacetate <=> IDP + Phosphoenolpyruvate + CO2 (R00726, EC 4.1.1.32). Catalysed by phosphoenolpyruvate carboxykinase (GTP): DNC_00440.
2-Oxoglutarate <=> Succinyl-CoA. 2-Oxoglutarate + CoA + NAD+ <=> Succinyl-CoA + CO2 + NADH + H+ (R08549, EC 1.2.1.105). Catalysed by 2-oxoglutarate dehydrogenase E1 component: DNC_01630; dihydrolipoyl dehydrogenase: DNC_04300; 2-oxoglutarate dehydrogenase E2 component (dihydrolipoamide succinyltransferase): DNC_01635, DNC_03450.
L-Glutamate <=> L-Glutamyl-tRNA(Glu). tRNA(Glu) + L-Glutamate + ATP <=> L-Glutamyl-tRNA(Glu) + Diphosphate + AMP (R05578, EC 6.1.1.17). Catalysed by glutamyl-tRNA synthetase: DNC_03695.
L-Glutamyl-tRNA(Glu) <=> (S)-4-Amino-5-oxopentanoate. L-Glutamyl-tRNA(Glu) + NADPH + H+ <=> (S)-4-Amino-5-oxopentanoate + tRNA(Glu) + NADP+ (R04109, EC 1.2.1.70). Catalysed by glutamyl-tRNA reductase: DNC_00170.
(S)-4-Amino-5-oxopentanoate <=> 5-Aminolevulinate. 5-Aminolevulinate <=> (S)-4-Amino-5-oxopentanoate (R02272, EC 5.4.3.8). Catalysed by glutamate-1-semialdehyde 2,1-aminomutase: DNC_02425.
5-Aminolevulinate <=> Porphobilinogen. 2 5-Aminolevulinate <=> Porphobilinogen + 2 H2O (R00036, EC 4.2.1.24). Catalysed by porphobilinogen synthase: DNC_00005.
Porphobilinogen <=> Hydroxymethylbilane. 4 Porphobilinogen + H2O <=> Hydroxymethylbilane + 4 Ammonia (R00084, EC 2.5.1.61). Catalysed by hydroxymethylbilane synthase: DNC_02895.
Hydroxymethylbilane <=> Uroporphyrinogen III. Hydroxymethylbilane <=> Uroporphyrinogen III + H2O (R03165, EC 4.2.1.75). Catalysed by uroporphyrinogen-III synthase: DNC_03625.
D-Fructose 6-phosphate <=> D-Fructose 1,6-bisphosphate. Diphosphate + D-Fructose 6-phosphate <=> Orthophosphate + D-Fructose 1,6-bisphosphate (R00764, EC 2.7.1.90). Catalysed by diphosphate-dependent phosphofructokinase: DNC_02400.
L-Serine <=> 5,10-Methylenetetrahydromethanopterin. L-Serine + 5,6,7,8-Tetrahydromethanopterin <=> 5,10-Methylenetetrahydromethanopterin + Glycine + H2O (R09099, EC 2.1.2.1). Catalysed by glycine hydroxymethyltransferase: DNC_03620.
2-Phospho-D-glycerate <=> 3-Phospho-D-glycerate (R01518, EC 5.4.2.11). Catalysed by 2,3-bisphosphoglycerate-dependent phosphoglycerate mutase: DNC_00500.
alpha-D-Glucose 6-phosphate <=> beta-D-Fructose 6-phosphate (R02740, EC 5.3.1.9). Catalysed by glucose-6-phosphate isomerase: DNC_03330.
4-Hydroxybenzoate <=> Phenol. 4-Hydroxybenzoate <=> Phenol + CO2 (R01238, EC 4.1.1.61). Catalysed by flavin prenyltransferase: DNC_02485; 4-hydroxybenzoate decarboxylase subunit C: DNC_01795.
L-Aspartate 4-semialdehyde <=> (2S,4S)-4-Hydroxy-2,3,4,5-tetrahydrodipicolinate. L-Aspartate 4-semialdehyde + Pyruvate <=> (2S,4S)-4-Hydroxy-2,3,4,5-tetrahydrodipicolinate + H2O (R10147, EC 4.3.3.7). Catalysed by 4-hydroxy-tetrahydrodipicolinate synthase: DNC_03245.
3'-Phosphoadenylyl sulfate <=> Adenylyl sulfate. 3'-Phosphoadenylyl sulfate + H2O <=> Adenylyl sulfate + Orthophosphate (R00508, EC 3.1.3.7). Catalysed by 3'(2'), 5'-bisphosphate nucleotidase: DNC_00815.
D-Fructose 1-phosphate <=> Glycerone phosphate. D-Fructose 1-phosphate <=> Glycerone phosphate + D-Glyceraldehyde (R02568, EC 4.1.2.13). Catalysed by fructose-bisphosphate aldolase, class I: DNC_02455.
LL-2,6-Diaminoheptanedioate <=> meso-2,6-Diaminoheptanedioate (R02735, EC 5.1.1.7). Catalysed by diaminopimelate epimerase: DNC_03610.
2,3,4,5-Tetrahydrodipicolinate <=> (2S,4S)-4-Hydroxy-2,3,4,5-tetrahydrodipicolinate. 2,3,4,5-Tetrahydrodipicolinate + NAD+ + H2O <=> (2S,4S)-4-Hydroxy-2,3,4,5-tetrahydrodipicolinate + NADH + H+ (R04198, EC 1.17.1.8). Catalysed by 4-hydroxy-tetrahydrodipicolinate reductase: DNC_03260.
2,3,4,5-Tetrahydrodipicolinate <=> (2S,4S)-4-Hydroxy-2,3,4,5-tetrahydrodipicolinate. 2,3,4,5-Tetrahydrodipicolinate + NADP+ + H2O <=> (2S,4S)-4-Hydroxy-2,3,4,5-tetrahydrodipicolinate + NADPH + H+ (R04199, EC 1.17.1.8). Catalysed by 4-hydroxy-tetrahydrodipicolinate reductase: DNC_03260.

This pathway is Microbial metabolism in diverse environments - Chlamydia muridarum Nigg3.
KEGG pathway cmx01120
Class: Pathway map

Modules complete in this genome
Pentose phosphate pathway (Pentose phosphate cycle) (M00004)
Pentose phosphate pathway, oxidative phase, glucose-6P => ribulose-5P (M00006)
Pentose phosphate pathway, non-oxidative phase, fructose-6P => ribose-5P (M00007)
